1403335.5 (emmamglass/PATHGENN): Aminobenzoate degradation
Organism: Porphyromonas gingivalis 381
5 reactions and 5 genes.
The model file names no subsystems; reactions are grouped by the subsystem or pathway that their identifiers have in BiGG, VMH, KEGG or MetaCyc, so a group may be only a fragment of its pathway.
The model names genes by KEGG entries, such as pgi:PG_1066. These are probably homologs, not this organism's own genes.

- Acetyl-CoA + 3-Hydroxy-5-oxohexanoate ⇌ 3-Hydroxy-5-oxohexanoyl-CoA + Acetate in the cytosol. 3-hydroxy-5-oxohexanoyl-CoA:acetate CoA-transferase (EC 2.8.3.-, 2.8.3.8), encoded by pgi:PG_1066 or pgn:PGN_1171.
- Benzamide + H2O → Benzoate + NH3 in the cytosol. Acylamide aminohydrolase (EC 3.5.1.4), encoded by vei:Veis_0353 or lagg:B0E33_10030.
- (S)-Mandelate + FMN ⇌ Benzoylformate + FMNH2 in the cytosol. (S)-2-Hydroxy-2-Phenylacetate:Acceptor 2-Oxidoreductase (EC 1.1.99.31), encoded by bhm:D558_0941.
- H2O + ATP + Phenol → Phosphate + AMP + 3 H+ + Phenylphosphate in the cytosol. Phenylphosphate synthase (EC 2.7.9.-), no gene assigned.
- Phenylphosphate + H2O + CO2 → Phosphate + H+ + 4-Hydroxybenzoate in the cytosol. rxn03882 (EC 6.4.1.-), no gene assigned.

Genes: pgi:PG_1066, pgn:PGN_1171, vei:Veis_0353, lagg:B0E33_10030, bhm:D558_0941